Leukotriene metabolism in Homo sapiens (part 2 of 2)
Subsystem of blankName (saracardoso/Metabolic_Models), a genome-scale metabolic model of Homo sapiens. It holds 169 reactions and 205 genes.

- 5-oxo-12(R)-hydroxy-eicosa-(8E,10E,14Z)-trienoyl-CoA + O2 -> 5-oxo-12(R)-hydroxy-eicosa-(2E,8E,10E,14Z)-tetraenoyl-CoA + H2O2 in the mitochondria. MAR01161 (EC 1.3.3.6), encoded by ACOX3 or ACOX1. PMID 7649996.
- 5-oxo-12(R)-hydroxy-eicosa-(2E,8E,10E,14Z)-tetraenoyl-CoA + H2O -> 3(S),12(R)-dihydroxy-5-oxo-eicosa-(8E,10E,14Z)-trienoyl-CoA in the mitochondria. MAR01163 (EC 4.2.1.17), encoded by HADHA and EHHADH and ECHS1. PMID 7649996.
- 3(S),12(R)-dihydroxy-5-oxo-eicosa-(8E,10E,14Z)-trienoyl-CoA + NAD+ -> 3,5-dioxo-12(R)-hydroxy-eicosa-(8E,10E,14Z)-trienoyl-CoA + H+ + NADH in the mitochondria. MAR01165 (EC 1.1.1.35, 1.1.1.211), encoded by HSD17B10 and HADHA and HADH. PMID 7649996.
- 3,5-dioxo-12(R)-hydroxy-eicosa-(8E,10E,14Z)-trienoyl-CoA + CoA -> 3-oxo-10(R)-hydroxy-octadeca-(6E,8E,12Z)-trienoyl-CoA + acetyl-CoA in the mitochondria. MAR01167 (EC 2.3.1.16, 1.1.1.211), encoded by HADHA and HADHB and ACAA2. PMID 7649996.
- 3-oxo-10(R)-hydroxy-octadeca-(6E,8E,12Z)-trienoyl-CoA + H2O -> 3-oxo-10(R)-hydroxy-octadeca-(6E,8E,12Z)-trienoate + CoA + H+ in the mitochondria. MAR01170 (EC 3.1.2.2), encoded by ACOT7 or ACOT2 or BAAT or ACOT4 or ACOT1 or ACOT6. PMID 11673457.
- 5-oxo-12(R)-hydroxy-eicosa-(8E,10E,14Z)-trienoyl-CoA + O2 -> 5-oxo-12(R)-hydroxy-eicosa-(2E,8E,10E,14Z)-tetraenoyl-CoA + H2O2 in the peroxisome. MAR01162 (EC 1.3.3.6), encoded by ACOX3 or ACOX1. PMID 7649996.
- 5-oxo-12(R)-hydroxy-eicosa-(2E,8E,10E,14Z)-tetraenoyl-CoA + H2O -> 3(S),12(R)-dihydroxy-5-oxo-eicosa-(8E,10E,14Z)-trienoyl-CoA in the peroxisome. MAR01164 (EC 4.2.1.17), encoded by HADHA and EHHADH and ECI1 and ECI2. PMID 7649996.
- 3(S),12(R)-dihydroxy-5-oxo-eicosa-(8E,10E,14Z)-trienoyl-CoA + NAD+ -> 3,5-dioxo-12(R)-hydroxy-eicosa-(8E,10E,14Z)-trienoyl-CoA + H+ + NADH in the peroxisome. MAR01166 (EC 1.1.1.35, 1.1.1.211), encoded by ACAA1 and EHHADH and HSD17B4. PMID 7649996.
- 3,5-dioxo-12(R)-hydroxy-eicosa-(8E,10E,14Z)-trienoyl-CoA + CoA -> 3-oxo-10(R)-hydroxy-octadeca-(6E,8E,12Z)-trienoyl-CoA + acetyl-CoA in the peroxisome. MAR01168 (EC 2.3.1.16), encoded by ACAA1 and MYO5B. PMID 7649996.
- 3-oxo-10(R)-hydroxy-octadeca-(6E,8E,12Z)-trienoyl-CoA + H2O -> 3-oxo-10(R)-hydroxy-octadeca-(6E,8E,12Z)-trienoate + CoA + H+ in the peroxisome. MAR01171 (EC 3.1.2.2), encoded by ACOT7 or ACOT2 or BAAT or ACOT4 or ACOT1 or ACOT6. PMID 11673457.
- 5-oxo-(6E)-12-epi-LTB4 <-> 5-oxo-12-HETE in the cytosol. MAR01186, no gene assigned. PMID 1326548, 7929234.
- 5-oxo-(6E)-12-epi-LTB4 + H+ + NADPH <-> 6-trans-12-epi-LTB4 + NADP+ in the cytosol. MAR01190 (EC 1.1.1.184), encoded by DHRS4 or CBR1 or CBR3. PMID 9694844.
- 5-oxo-(6E)-12-epi-LTB4 + H+ + NADPH <-> 6-trans-12-epi-LTB4 + NADP+ in the mitochondria. MAR01191 (EC 1.1.1.184), encoded by DHRS4 or CBR1 or CBR3. PMID 9694844.
- 5-oxo-(6E)-12-epi-LTB4 + H+ + NADPH <-> 6-trans-12-epi-LTB4 + NADP+ in the peroxisome. MAR01192 (EC 1.1.1.184), encoded by DHRS4 or CBR1 or CBR3. PMID 9694844.
- 5-oxo-(6E)-12-epi-LTB4 + H+ + NADPH <-> 6,7-dihydro-5-oxo-12-epi-LTB4 + NADP+ in the cytosol. MAR01193 (EC 1.14.14.1), encoded by CYP3A43 or CYP2D6 or CYP3A5 or CYP2C18 or CYP2E1 or CYP2J2 or CYP19A1 or CYP1B1 or CYP2C9 or CYP2C8 or CYP1A1 or CYP1A2 or CYP4B1 or CYP2U1 or CYP3A4 or CYP3A7 or CYP2C19 or CYP2S1 or CYP4F11 or CYP4Z1 or CYP4F12 or CYP4X1 or CYP4F8 or CYP2B6 or CYP2F1 or CYP2A13 or CYP2A7 or CYP2A6 or CYP3A7-CYP3A51P. PMID 9694844.
- 6,7-dihydro-12-epi-LTB4 + NADP+ <-> 6,7-dihydro-5-oxo-12-epi-LTB4 + H+ + NADPH in the cytosol. MAR01197, no gene assigned.
- 5-oxo-12(S)-hydroxy-eicosa-(8E,10E,14Z)-trienoyl-CoA + AMP + PPi <-> 6,7-dihydro-5-oxo-12-epi-LTB4 + ATP + CoA in the cytosol. MAR01200 (EC 6.2.1.3), encoded by ACSL4 or ACSBG1 or ACSL3 or ACSBG2 or SLC27A2 or ACSL1 or ACSL6 or ACSL5 or MEIKIN. PMID 9784915.
- 5-oxo-(6E)-12-epi-LTB4 + H+ + NADPH <-> 6,7-dihydro-5-oxo-12-epi-LTB4 + NADP+ in the mitochondria. MAR01194 (EC 1.14.14.1), encoded by CYP3A43 or CYP2D6 or CYP3A5 or CYP2C18 or CYP2E1 or CYP2J2 or CYP19A1 or CYP1B1 or CYP2C9 or CYP2C8 or CYP1A1 or CYP1A2 or CYP4B1 or CYP2U1 or CYP3A4 or CYP3A7 or CYP2C19 or CYP2S1 or CYP4F11 or CYP4Z1 or CYP4F12 or CYP4X1 or CYP4F8 or CYP2B6 or CYP2F1 or CYP2A13 or CYP2A7 or CYP2A6 or CYP3A7-CYP3A51P. PMID 9694844.
- 6,7-dihydro-12-epi-LTB4 + NADP+ <-> 6,7-dihydro-5-oxo-12-epi-LTB4 + H+ + NADPH in the mitochondria. MAR01198, no gene assigned.
- 5-oxo-12(S)-hydroxy-eicosa-(8E,10E,14Z)-trienoyl-CoA + AMP + PPi <-> 6,7-dihydro-5-oxo-12-epi-LTB4 + ATP + CoA in the mitochondria. MAR01201 (EC 6.2.1.3), encoded by ACSL4 or ACSBG1 or ACSL3 or ACSBG2 or SLC27A2 or ACSL1 or ACSL6 or ACSL5 or MEIKIN. PMID 9784915.
- 5-oxo-(6E)-12-epi-LTB4 + H+ + NADPH <-> 6,7-dihydro-5-oxo-12-epi-LTB4 + NADP+ in the endoplasmic reticulum. MAR01195 (EC 1.14.14.1), encoded by CYP3A43 or CYP2D6 or CYP3A5 or CYP2C18 or CYP2E1 or CYP2J2 or CYP19A1 or CYP1B1 or CYP2C9 or CYP2C8 or CYP1A1 or CYP1A2 or CYP4B1 or CYP2U1 or CYP3A4 or CYP3A7 or CYP2C19 or CYP2S1 or CYP4F11 or CYP4Z1 or CYP4F12 or CYP4X1 or CYP4F8 or CYP2B6 or CYP2F1 or CYP2A13 or CYP2A7 or CYP2A6 or CYP3A7-CYP3A51P. PMID 9694844.
- 5-oxo-12(S)-hydroxy-eicosa-(8E,10E,14Z)-trienoyl-CoA + AMP + PPi <-> 6,7-dihydro-5-oxo-12-epi-LTB4 + ATP + CoA in the endoplasmic reticulum. MAR01202 (EC 6.2.1.3), encoded by ACSL4 or ACSBG1 or ACSL3 or ACSBG2 or SLC27A2 or ACSL1 or ACSL6 or ACSL5 or MEIKIN. PMID 9784915.
- 5-oxo-(6E)-12-epi-LTB4 + H+ + NADPH <-> 6,7-dihydro-5-oxo-12-epi-LTB4 + NADP+ in the peroxisome. MAR01196 (EC 1.14.14.1), encoded by CYP3A43 or CYP2D6 or CYP3A5 or CYP2C18 or CYP2E1 or CYP2J2 or CYP19A1 or CYP1B1 or CYP2C9 or CYP2C8 or CYP1A1 or CYP1A2 or CYP4B1 or CYP2U1 or CYP3A4 or CYP3A7 or CYP2C19 or CYP2S1 or CYP4F11 or CYP4Z1 or CYP4F12 or CYP4X1 or CYP4F8 or CYP2B6 or CYP2F1 or CYP2A13 or CYP2A7 or CYP2A6 or CYP3A7-CYP3A51P. PMID 9694844.
- 6,7-dihydro-12-epi-LTB4 + NADP+ <-> 6,7-dihydro-5-oxo-12-epi-LTB4 + H+ + NADPH in the peroxisome. MAR01199, no gene assigned.
- 5-oxo-12(S)-hydroxy-eicosa-(8E,10E,14Z)-trienoyl-CoA + AMP + PPi <-> 6,7-dihydro-5-oxo-12-epi-LTB4 + ATP + CoA in the peroxisome. MAR01203 (EC 6.2.1.3), encoded by ACSL4 or ACSBG1 or ACSL3 or ACSBG2 or SLC27A2 or ACSL1 or ACSL6 or ACSL5 or MEIKIN. PMID 9784915.
- 5-oxo-12(S)-hydroxy-eicosa-(8E,10E,14Z)-trienoyl-CoA + O2 -> 5-oxo-12(S)-hydroxy-eicosa-(2E,8E,10E,14Z)-tetraenoyl-CoA + H2O2 in the mitochondria. MAR01204 (EC 1.3.3.6), encoded by ACOX3 or ACOX1. PMID 7649996.
- 5-oxo-12(S)-hydroxy-eicosa-(2E,8E,10E,14Z)-tetraenoyl-CoA + H2O -> 3(S),12(S)-dihydroxy-5-oxo-eicosa-(8E,10E,14Z)-trienoyl-CoA in the mitochondria. MAR01206 (EC 4.2.1.17), encoded by HADHA and EHHADH and ECHS1. PMID 7649996.
- 3(S),12(S)-dihydroxy-5-oxo-eicosa-(8E,10E,14Z)-trienoyl-CoA + NAD+ -> 3,5-dioxo-12(S)-hydroxy-eicosa-(8E,10E,14Z)-trienoyl-CoA + H+ + NADH in the mitochondria. MAR01208 (EC 1.1.1.35, 1.1.1.211), encoded by HSD17B10 and HADHA and HADH. PMID 7649996.
- 3,5-dioxo-12(S)-hydroxy-eicosa-(8E,10E,14Z)-trienoyl-CoA + CoA -> 3-oxo-10(S)-hydroxy-octadeca-(6E,8E,12Z)-trienoyl-CoA + acetyl-CoA in the mitochondria. MAR01210 (EC 2.3.1.16, 1.1.1.211), encoded by HADHA and HADHB and ACAA2. PMID 7649996.
- 3-oxo-10(S)-hydroxy-octadeca-(6E,8E,12Z)-trienoyl-CoA + H2O -> 3-oxo-10(S)-hydroxy-octadeca-(6E,8E,12Z)-trienoate + CoA + H+ in the mitochondria. MAR01212 (EC 3.1.2.2), encoded by ACOT7 or ACOT2 or BAAT or ACOT4 or ACOT1 or ACOT6. PMID 11673457.
- 5-oxo-12(S)-hydroxy-eicosa-(8E,10E,14Z)-trienoyl-CoA + O2 -> 5-oxo-12(S)-hydroxy-eicosa-(2E,8E,10E,14Z)-tetraenoyl-CoA + H2O2 in the peroxisome. MAR01205 (EC 1.3.3.6), encoded by ACOX3 or ACOX1. PMID 7649996.
- 5-oxo-12(S)-hydroxy-eicosa-(2E,8E,10E,14Z)-tetraenoyl-CoA + H2O -> 3(S),12(S)-dihydroxy-5-oxo-eicosa-(8E,10E,14Z)-trienoyl-CoA in the peroxisome. MAR01207 (EC 4.2.1.17), encoded by HADHA and EHHADH and ECI1 and ECI2. PMID 7649996.
- 3(S),12(S)-dihydroxy-5-oxo-eicosa-(8E,10E,14Z)-trienoyl-CoA + NAD+ -> 3,5-dioxo-12(S)-hydroxy-eicosa-(8E,10E,14Z)-trienoyl-CoA + H+ + NADH in the peroxisome. MAR01209 (EC 1.1.1.35, 1.1.1.211), encoded by ACAA1 and EHHADH and HSD17B4. PMID 7649996.
- 3,5-dioxo-12(S)-hydroxy-eicosa-(8E,10E,14Z)-trienoyl-CoA + CoA -> 3-oxo-10(S)-hydroxy-octadeca-(6E,8E,12Z)-trienoyl-CoA + acetyl-CoA in the peroxisome. MAR01211 (EC 2.3.1.16), encoded by ACAA1 and MYO5B. PMID 7649996.
- 3-oxo-10(S)-hydroxy-octadeca-(6E,8E,12Z)-trienoyl-CoA + H2O -> 3-oxo-10(S)-hydroxy-octadeca-(6E,8E,12Z)-trienoate + CoA + H+ in the peroxisome. MAR01213 (EC 3.1.2.2), encoded by ACOT7 or ACOT2 or BAAT or ACOT4 or ACOT1 or ACOT6. PMID 11673457.
- 20-COOH-10,11-dihydro-LTB4 + NADP+ -> 20-COOH-LTB4 + H+ + NADPH in the mitochondria. MAR01245 (EC 1.1.1.184), encoded by DHRS4 or CBR1 or CBR3. PMID 9862787, 8847485.
- 20-COOH-LTB4 + CoA + FAD + H2O + NAD+ -> 18-COOH-LTB4 + acetyl-CoA + FADH2 + H+ + NADH in the mitochondria. MAR01247, no gene assigned.
- 20-COOH-LTB4 + ATP + CoA <-> 20-CoA-20-oxo-LTB4 + AMP + PPi in the mitochondria. MAR01249 (EC 6.2.1.3), encoded by ACSL4 or ACSBG1 or ACSL3 or ACSBG2 or SLC27A2 or ACSL1 or ACSL6 or ACSL5 or MEIKIN. PMID 9784915.
- 20-CoA-20-oxo-LTB4 + O2 -> (18E)-20-oxo-20-CoA-LTB4 + H2O2 in the mitochondria. MAR01253 (EC 1.3.3.6), encoded by ACOX3 or ACOX1. PMID 12054595.
- (18E)-20-oxo-20-CoA-LTB4 + H2O -> 20-CoA-20-oxo-18r-hydroxy-LTB4 in the mitochondria. MAR01255 (EC 4.2.1.17), encoded by HADHA and EHHADH and ECHS1. PMID 12054595.
- 20-CoA-20-oxo-18r-hydroxy-LTB4 + NAD+ -> 18,20-dioxo-20-CoA-LTB4 + H+ + NADH in the mitochondria. MAR01257 (EC 1.1.1.35, 1.1.1.211), encoded by HSD17B10 and HADHA and HADH. PMID 12054595.
- 18,20-dioxo-20-CoA-LTB4 + CoA -> 18-CoA-18-oxo-dinor-LTB4 + acetyl-CoA in the mitochondria. MAR01259 (EC 2.3.1.16, 1.1.1.211), encoded by HADHA and HADHB and ACAA2. PMID 12054595.
- 18-CoA-18-oxo-dinor-LTB4 + H2O -> CoA + H+ + omega-carboxy-trinor-LTB4 in the mitochondria. MAR01261 (EC 3.1.2.2), encoded by ACOT7 or ACOT2 or BAAT or ACOT4 or ACOT1 or ACOT6. PMID 11673457.
- 20-COOH-10,11-dihydro-LTB4 + NADP+ -> 20-COOH-LTB4 + H+ + NADPH in the peroxisome. MAR01246 (EC 1.1.1.184), encoded by DHRS4 or CBR1 or CBR3. PMID 9862787, 8847485. Closed in the default model.
- 20-COOH-LTB4 + ATP + CoA <-> 20-CoA-20-oxo-LTB4 + AMP + PPi in the peroxisome. MAR01251 (EC 6.2.1.3), encoded by ACSL4 or ACSBG1 or ACSL3 or ACSBG2 or SLC27A2 or ACSL1 or ACSL6 or ACSL5 or MEIKIN. PMID 9784915.
- 20-CoA-20-oxo-LTB4 + O2 -> (18E)-20-oxo-20-CoA-LTB4 + H2O2 in the peroxisome. MAR01254 (EC 1.3.3.6), encoded by ACOX3 or ACOX1. PMID 12054595.
- (18E)-20-oxo-20-CoA-LTB4 + H2O -> 20-CoA-20-oxo-18r-hydroxy-LTB4 in the peroxisome. MAR01256 (EC 4.2.1.17), encoded by HADHA and EHHADH and ECI1 and ECI2. PMID 12054595.
- 20-CoA-20-oxo-18r-hydroxy-LTB4 + NAD+ -> 18,20-dioxo-20-CoA-LTB4 + H+ + NADH in the peroxisome. MAR01258 (EC 1.1.1.35, 1.1.1.211), encoded by ACAA1 and EHHADH and HSD17B4. PMID 12054595.
- 18,20-dioxo-20-CoA-LTB4 + CoA -> 18-CoA-18-oxo-dinor-LTB4 + acetyl-CoA in the peroxisome. MAR01260 (EC 2.3.1.16), encoded by ACAA1 and MYO5B. PMID 12054595.
- 18-CoA-18-oxo-dinor-LTB4 + H2O -> CoA + H+ + omega-carboxy-trinor-LTB4 in the peroxisome. MAR01262 (EC 3.1.2.2), encoded by ACOT7 or ACOT2 or BAAT or ACOT4 or ACOT1 or ACOT6. PMID 11673457.
- 20-COOH-LTB4 + ATP + CoA -> 20-CoA-20-oxo-LTB4 + AMP + PPi in the endoplasmic reticulum. MAR01250 (EC 6.2.1.3), encoded by ACSL4 or ACSBG1 or ACSL3 or ACSBG2 or SLC27A2 or ACSL1 or ACSL6 or ACSL5 or MEIKIN. PMID 9784915. Closed in the default model.
- 10,11-dihydro-LTB4-CoA + AMP + PPi -> 10,11-dihydro-LTB4 + ATP + CoA in the cytosol. MAR01263 (EC 6.2.1.3), encoded by ACSL4 or ACSBG1 or ACSL3 or ACSBG2 or SLC27A2 or ACSL1 or ACSL6 or ACSL5 or MEIKIN. PMID 9784915. Closed in the default model.
- 10,11-dihydro-LTB4-CoA + AMP + PPi -> 10,11-dihydro-LTB4 + ATP + CoA in the mitochondria. MAR01264 (EC 6.2.1.3), encoded by ACSL4 or ACSBG1 or ACSL3 or ACSBG2 or SLC27A2 or ACSL1 or ACSL6 or ACSL5 or MEIKIN. PMID 9784915. Closed in the default model.
- 10,11-dihydro-LTB4-CoA + AMP + PPi -> 10,11-dihydro-LTB4 + ATP + CoA in the endoplasmic reticulum. MAR01265 (EC 6.2.1.3), encoded by ACSL4 or ACSBG1 or ACSL3 or ACSBG2 or SLC27A2 or ACSL1 or ACSL6 or ACSL5 or MEIKIN. PMID 9784915. Closed in the default model.
- 10,11-dihydro-LTB4 + H+ + NADPH + O2 -> 20-OH-10,11-dihydro-LTB4 + H2O + NADP+ in the endoplasmic reticulum. MAR01235 (EC 1.14.13.30), encoded by CYP4F11 or CYP4F22 or CYP4F2 or CYP4F8 or CYP4F3. PMID 9862787, 8244977. Closed in the default model.
- 20-OH-10,11-dihydro-LTB4 + H+ + NADPH + O2 -> 10,11-dihydro-20-dihydroxy-LTB4 + H2O + NADP+ in the endoplasmic reticulum. MAR01237 (EC 1.14.13.30), encoded by CYP4F11 or CYP4F22 or CYP4F2 or CYP4F8 or CYP4F3. PMID 9862787, 8244977. Closed in the default model.
- 10,11-dihydro-20-dihydroxy-LTB4 + H+ + NADPH + O2 -> 10,11-dihydro-20-trihydroxy-LTB4 + H2O + NADP+ in the endoplasmic reticulum. MAR01239 (EC 1.14.13.30), encoded by CYP4F11 or CYP4F22 or CYP4F2 or CYP4F8 or CYP4F3. PMID 9862787, 8244977. Closed in the default model.
- 10,11-dihydro-LTB4-CoA + O2 -> 5(S),12(R)-dihydroxy-eicosa-2,8-trans-6,14-cis-tetraenoyl-CoA + H2O2 in the mitochondria. MAR01270 (EC 1.3.3.6), encoded by ACOX3 or ACOX1. PMID 11368003, 9862787.
- 5(S),12(R)-dihydroxy-eicosa-2,8-trans-6,14-cis-tetraenoyl-CoA + H2O -> 3(S),5(S),12(R)-trihydroxy-eicosa-8-trans-6,14-cis-trienoyl-CoA in the mitochondria. MAR01272 (EC 4.2.1.17), encoded by HADHA and EHHADH and ECHS1. PMID 11368003, 9862787.
- 3(S),5(S),12(R)-trihydroxy-eicosa-8-trans-6,14-cis-trienoyl-CoA + NAD+ -> 3-oxo-5(S),12(R)-dihydroxy-eicosa-8-trans-6,14-cis-trienoyl-CoA + H+ + NADH in the mitochondria. MAR01274 (EC 1.1.1.35, 1.1.1.211), encoded by HSD17B10 and HADHA and HADH. PMID 11368003, 9862787.
- 3-oxo-5(S),12(R)-dihydroxy-eicosa-8-trans-6,14-cis-trienoyl-CoA + CoA -> 3(S),10(R)-OH-octadeca-6-trans-4,12-cis-trienoyl-CoA + acetyl-CoA in the mitochondria. MAR01276 (EC 2.3.1.16, 1.1.1.211), encoded by HADHA and HADHB and ACAA2. PMID 9862787, 11368003.
- 3(S),10(R)-OH-octadeca-6-trans-4,12-cis-trienoyl-CoA + H2O -> 3(S),10(R)-OH-octadeca-6-trans-4,12-cis-trienoate + CoA + H+ in the mitochondria. MAR01278 (EC 3.1.2.2), encoded by ACOT7 or ACOT2 or BAAT or ACOT4 or ACOT1 or ACOT6. PMID 11673457.
- 10,11-dihydro-LTB4-CoA + O2 -> 5(S),12(R)-dihydroxy-eicosa-2,8-trans-6,14-cis-tetraenoyl-CoA + H2O2 in the peroxisome. MAR01271 (EC 1.3.3.6), encoded by ACOX3 or ACOX1. PMID 11368003, 9862787.
- 5(S),12(R)-dihydroxy-eicosa-2,8-trans-6,14-cis-tetraenoyl-CoA + H2O -> 3(S),5(S),12(R)-trihydroxy-eicosa-8-trans-6,14-cis-trienoyl-CoA in the peroxisome. MAR01273 (EC 4.2.1.17), encoded by HADHA and EHHADH and ECI1 and ECI2. PMID 11368003, 9862787.
- 3(S),5(S),12(R)-trihydroxy-eicosa-8-trans-6,14-cis-trienoyl-CoA + NAD+ -> 3-oxo-5(S),12(R)-dihydroxy-eicosa-8-trans-6,14-cis-trienoyl-CoA + H+ + NADH in the peroxisome. MAR01275 (EC 1.1.1.35, 1.1.1.211), encoded by ACAA1 and EHHADH and HSD17B4. PMID 11368003, 9862787.
- 3-oxo-5(S),12(R)-dihydroxy-eicosa-8-trans-6,14-cis-trienoyl-CoA + CoA -> 3(S),10(R)-OH-octadeca-6-trans-4,12-cis-trienoyl-CoA + acetyl-CoA in the peroxisome. MAR01277 (EC 2.3.1.16), encoded by ACAA1 and MYO5B. PMID 9862787, 11368003.
- 3(S),10(R)-OH-octadeca-6-trans-4,12-cis-trienoyl-CoA + H2O -> 3(S),10(R)-OH-octadeca-6-trans-4,12-cis-trienoate + CoA + H+ in the peroxisome. MAR01279 (EC 3.1.2.2), encoded by ACOT7 or ACOT2 or BAAT or ACOT4 or ACOT1 or ACOT6. PMID 11673457.
- 10,11-dihydro-12-epi-LTB4 + NADP+ -> 10,11-dihydro-12-oxo-LTB4 + H+ + NADPH in the peroxisome. MAR01282 (EC 1.1.1.184), encoded by DHRS4 or CBR1 or CBR3. Closed in the default model.
- 10,11-dihydro-12-epi-LTB4 -> 10,11-dihydro-LTB4 in the cytosol. MAR01285, no gene assigned. PMID 9862787, 8244977. Closed in the default model.
- H+ + leukotriene E4 + NADPH + O2 -> 20-hydroxy-LTE4 + H2O + NADP+ in the peroxisome. MAR01287 (EC 1.14.13.34), no gene assigned. PMID 12054595.
- 20-hydroxy-LTE4 + NAD+ -> 20-oxo-LTE4 + H+ + NADH in the peroxisome. MAR01288 (EC 1.1.1.1), encoded by ADHFE1 or ADH6 or ADH1A or ADH7 or ADH1B or ADH5 or ADH4 or ADH1C. PMID 12054595.
- 20-oxo-LTE4 + H2O + NAD+ -> 20-COOH-LTE4 + 2 H+ + NADH in the peroxisome. MAR01289 (EC 1.2.1.3), encoded by ALDH3A2 or ALDH2 or ALDH1B1 or ALDH9A1 or ALDH7A1. PMID 12054595.
- 20-COOH-LTE4-CoA + AMP + PPi <-> 20-COOH-LTE4 + ATP + CoA in the peroxisome. MAR01290 (EC 6.2.1.3), encoded by ACSL4 or ACSBG1 or ACSL3 or ACSBG2 or SLC27A2 or ACSL1 or ACSL6 or ACSL5 or MEIKIN. PMID 9784915.
- 20-COOH-LTE4-CoA + O2 -> (18E)-20-oxo-20-CoA-LTE4 + H2O2 in the peroxisome. MAR01291 (EC 1.3.3.6), encoded by ACOX3 or ACOX1. PMID 12054595.
- (18E)-20-oxo-20-CoA-LTE4 + H2O -> 18(R)-hydroxy-20-oxo-20-CoA-LTE4 in the peroxisome. MAR01292 (EC 4.2.1.17), encoded by HADHA and EHHADH and ECI1 and ECI2. PMID 12054595.
- 18(R)-hydroxy-20-oxo-20-CoA-LTE4 + NAD+ -> 20-COOH-18-oxo-LTE4-CoA + H+ + NADH in the peroxisome. MAR01293 (EC 1.1.1.35, 1.1.1.211), encoded by ACAA1 and EHHADH and HSD17B4. PMID 12054595, 12054595.
- 20-COOH-18-oxo-LTE4-CoA + CoA -> acetyl-CoA + omega-COOH-dinor-LTE4-CoA in the peroxisome. MAR01294 (EC 2.3.1.16), encoded by ACAA1 and MYO5B. PMID 12054595.
- 18-COOH-LTE4 + CoA + H+ <-> H2O + omega-COOH-dinor-LTE4-CoA in the peroxisome. MAR01295 (EC 3.1.2.2), encoded by ACOT7 or ACOT2 or BAAT or ACOT4 or ACOT1 or ACOT6. PMID 11673457.
- O2 + omega-COOH-dinor-LTE4-CoA -> 18-COOH-(16E)-dinor-LTE5-CoA + H2O2 in the peroxisome. MAR01296 (EC 1.3.3.6), encoded by ACAA1 or ACOX3 or ACOX1 or ACOX2. PMID 12054595.
- 18-COOH-(15E)-dinor-LTE4-CoA + NADP+ <-> 18-COOH-(16E)-dinor-LTE5-CoA + H+ + NADPH in the peroxisome. MAR01297 (EC 1.3.1.34), encoded by DECR1 or DECR2. PMID 12054595.
- 16e-18-oxo-18-CoA-dinor-LTE4 <-> 18-COOH-(15E)-dinor-LTE4-CoA in the peroxisome. MAR01298 (EC 5.3.3.8), encoded by HADHA and EHHADH and ECI1 and ECI2. PMID 12054595.
- 16e-18-oxo-18-CoA-dinor-LTE4 + H2O -> 16(S)-hydroxy-18-oxo-18-CoA-LTE4 in the peroxisome. MAR01299 (EC 4.2.1.17), encoded by HADHA and EHHADH and ECI1 and ECI2. PMID 12054595.
- 16(S)-hydroxy-18-oxo-18-CoA-LTE4 + NAD+ -> 16,18-oxo-18-CoA-dinor-LTE4 + H+ + NADH in the peroxisome. MAR01300 (EC 1.1.1.35, 1.1.1.211), encoded by ACAA1 and EHHADH and HSD17B4. PMID 12054595, 12054595.
- 16e-18-oxo-18-CoA-dinor-LTE4 + CoA + H2O -> acetyl-CoA + 5 H+ + omega-COOH-tetranor-LTE3-CoA in the peroxisome. MAR01301 (EC 2.3.1.16), encoded by ACAA1 and MYO5B.
- 3 H+ + O2 + omega-COOH-tetranor-LTE3-CoA -> (13E)-tetranor-16-oxo-16-CoA-LTE4 + H2O2 in the peroxisome. MAR01303 (EC 1.3.3.6), encoded by ACOX3 or ACOX1.
- (13E)-tetranor-16-oxo-16-CoA-LTE4 + H2O -> (13E)-tetranor-16-carboxy-LTE4 + CoA + H+ in the peroxisome. MAR01304 (EC 3.1.2.2), encoded by ACOT7 or ACOT2 or BAAT or ACOT4 or ACOT1 or ACOT6. PMID 11673457.